A KEGG organism pathway
Organism: Streptococcus suis SS12 (serotype 1/2) (Prokaryotes > Bacteria > Bacilli > Streptococcus)
Genes are placed on KEGG's reference pathway by orthology. The organism may not use every step.

Reactions
- L-Alanine <=> D-Alanine (R00401, EC 5.1.1.1). Catalysed by alanine racemase: alr (SSU12_1752).
- D-Alanine => D-Alanyl-D-alanine. ATP + 2 D-Alanine <=> ADP + Orthophosphate + D-Alanyl-D-alanine (R01150, EC 6.3.2.4). Catalysed by D-alanine-D-alanine ligase: ddlA (SSU12_1248).
- D-Alanine => O-D-Alanyl-poly(ribitol phosphate). ATP + D-Alanine + Poly(ribitol phosphate) <=> AMP + Diphosphate + O-D-Alanyl-poly(ribitol phosphate) (R02718, EC 6.1.1.13). Catalysed by D-alanine--poly(phosphoribitol) ligase subunit 1: SSU12_0595; D-alanine--poly(phosphoribitol) ligase subunit 2: SSU12_0597.
- D-Glutamate => UDP-N-acetylmuramoyl-L-alanyl-D-glutamate. ATP + UDP-N-acetylmuramoyl-L-alanine + D-Glutamate <=> ADP + Orthophosphate + UDP-N-acetylmuramoyl-L-alanyl-D-glutamate (R02783, EC 6.3.2.9). Catalysed by UDP-N-acetylmuramoylalanine--D-glutamate ligase: murD (SSU12_0439).
- L-Glutamate <=> D-Glutamate (R00260, EC 5.1.1.3). Catalysed by glutamate racemase: SSU12_1653.
- meso-2,6-Diaminoheptanedioate => L-Lysine. meso-2,6-Diaminoheptanedioate <=> L-Lysine + CO2 (R00451, EC 4.1.1.20). Catalysed by diaminopimelate decarboxylase: SSU12_1655.

The pathway described above: D-Amino acid metabolism - Streptococcus suis SS12 (serotype 1/2)
KEGG pathway suo00470
Class: Metabolism > Metabolism of other amino acids
